One subsystem of KBase model GCF_000318015.1, a genome-scale metabolic model of Bordetella bronchiseptica 253: 5 reactions and 7 genes.
The model file names no subsystems; reactions are grouped by the subsystem or pathway that their identifiers have in BiGG, VMH, KEGG or MetaCyc, so a group may be only a fragment of its pathway.

- S-Adenosyl-L-methionine + S + Dethiobiotin -> L-Methionine + H+ + BIOT + 5'-Deoxyadenosine in the cytosol. Biotin synthase (EC 2.8.1.6), encoded by BN112_2122.
- NADH + H+ + d-biotin d-sulfoxide <-> H2O + NAD + BIOT in the cytosol. Biotin sulfoxide reductase, encoded by BN112_1911.
- NADH + H+ + 2-C-methyl-D-erythritol2-4-cyclodiphosphate -> H2O + NAD + 1-Hydroxy-2-methyl-2-butenyl 4-diphosphate in the cytosol. 2C-methyl-D-erythritol 2,4 cyclodiphosphate dehydratase, encoded by BN112_0978.
- ATP + L-Tyrosine + L-Cysteine + 1-deoxy-D-xylulose5-phosphate -> H2O + CO2 + PPi + AMP + L-Alanine + 2 H+ + 4-Methyl-5--2-phosphoethyl-thiazole + 4-Hydroxy-benzylalcohol in the cytosol. thiazole phosphate synthesis, encoded by BN112_2913 and BN112_3116 and BN112_3963 and BN112_0987.
- S-Adenosyl-L-methionine + 2-Demethylmenaquinone 8 -> S-Adenosyl-homocysteine + H+ + Menaquinone 8 in the cytosol. S-adenosylmethione:2-demethylmenaquinone methyltransferase, no gene assigned.

Subsystem: Cofactor and Prosthetic Group Biosynthesis